Alanine, aspartate and glutamate metabolism in Gardnerella vaginalis
Subsystem of 2702.509 (emmamglass/bacterialvaginosis_interactions), a genome-scale metabolic model of Gardnerella vaginalis. It holds 11 reactions and 17 genes.
The model file names no subsystems; reactions are grouped by the subsystem or pathway that their identifiers have in BiGG, VMH, KEGG or MetaCyc, so a group may be only a fragment of its pathway.
Identifiers like gva:HMPREF0424_0465 are KEGG genes, often of other species, which seem to stand in for this genome's matching genes.

- L-Aspartate <=> D-Aspartate in the cytosol. Aspartate Racemase (EC 5.1.1.13), encoded by gva:HMPREF0424_0465.
- Citrulline + ATP + L-Aspartate => PPi + AMP + 2 H+ + L-Argininosuccinate in the cytosol. ARGSS (EC 6.3.4.5), encoded by gvh:HMPREF9231_0963.
- L-Argininosuccinate <=> L-Arginine + Fumarate in the cytosol. 2-(Nomega-L-arginino)succinate arginine-lyase (fumarate-forming) (EC 4.3.2.1), encoded by gva:HMPREF0424_0675 or cbol:CGC65_22565.
- L-Aspartate + 2-Oxoglutarate <=> Oxaloacetate + L-Glutamate in the cytosol. 2-oxoglutarate-glutamate aminotransferase (EC 2.6.1.1), encoded by gva:HMPREF0424_1220.
- L-Glutamine + D-fructose-6-phosphate <=> L-Glutamate + D-Glucosamine phosphate in the cytosol. Glucosamine--Fructose-6-Phosphate Aminotransferase (Isomerizing) (EC 2.6.1.16), encoded by gva:HMPREF0424_1065.
- ATP + NH3 + L-Glutamate => ADP + Phosphate + L-Glutamine + H+ in the cytosol. Glutamate-Ammonia Ligase (EC 6.3.1.2), encoded by gva:HMPREF0424_1112 or gva:HMPREF0424_1140.
- H2O + L-Glutamine => NH3 + L-Glutamate in the cytosol. GLUN (EC 3.5.1.2, 3.5.1.38, 6.3.5.4), encoded by gva:HMPREF0424_0918 or haxi:HAALTHF_04080n or ome:OLMES_5582 or gva:HMPREF0424_0917.
- NADP + 2 L-Glutamate <=> NADPH + 2-Oxoglutarate + L-Glutamine + H+ in the cytosol. GOGAT (EC 1.4.1.13), encoded by dms:E8L03_11935 or ave:Arcve_0800.
- H2O + NADP + L-Glutamate <=> NADPH + NH3 + 2-Oxoglutarate + H+ in the cytosol. Glutamate Dehydrogenase 2 (EC 1.4.1.3, 1.4.1.4), encoded by dms:E8L03_11935 or ave:Arcve_0800.
- 2-Oxoglutarate + L-Alanine <=> Pyruvate + L-Glutamate in the cytosol. ALT (EC 2.6.1.2), encoded by gva:HMPREF0424_0819 or gva:HMPREF0424_1311.
- H2O + ATP + L-Aspartate + L-Glutamine => L-Asparagine + PPi + AMP + L-Glutamate + 2 H+ in the cytosol. AS (EC 6.3.5.4), encoded by gva:HMPREF0424_0474.